Cysteine and methionine metabolism in Gardnerella vaginalis
Subsystem of 2702.176 (emmamglass/Gardnerella_Pangenome), a genome-scale metabolic model of Gardnerella vaginalis. It holds 15 reactions and 15 genes.
The model file names no subsystems; reactions are grouped by the subsystem or pathway that their identifiers have in BiGG, VMH, KEGG or MetaCyc, so a group may be only a fragment of its pathway.
Identifiers like gvh:HMPREF9231_0845 are KEGG genes, often of other species, which seem to stand in for this genome's matching genes.

1. 3-Mercaptolactate:NAD+ oxidoreductase, EC 1.1.1.27
   3-Mercaptolactate + NAD <-> Mercaptopyruvate + NADH + H+  (cytosol)
   Genes: gvh:HMPREF9231_0845 or gvg:HMPREF0421_20527

2. CGT, EC 2.6.1.1, 2.6.1.3
   L-Glutamate + Mercaptopyruvate <-> L-Cysteine + 2-Oxoglutarate  (cytosol)
   Genes: gvh:HMPREF9231_1230

3. L-Cysteate:2-oxoglutarate aminotransferase, EC 2.6.1.1
   L-Cysteate + 2-Oxoglutarate <-> 3-Sulfopyruvate + L-Glutamate  (cytosol)
   Genes: gvh:HMPREF9231_1230

4. 3-Sulfino-L-Alanine:2-Oxoglutarate Aminotransferase, EC 2.6.1.1
   3-Sulfinoalanine + 2-Oxoglutarate <-> 3-Sulfinopyruvate + L-Glutamate  (cytosol)
   Genes: gvh:HMPREF9231_1230

5. L-Serine hydro-lyase (deaminating), EC 4.3.1.17
   L-Serine <-> Dehydroalanine + H2O  (cytosol)
   Genes: gvg:HMPREF0421_20456

6. Serine Acetyltransferase, EC 2.3.1.30
   Acetyl-CoA + L-Serine <-> O-Acetyl-L-serine + CoA  (cytosol)
   Genes: mpl:Mpal_1220 or gvh:HMPREF9231_0552

7. Cysteine Synthase, EC 2.5.1.47, 2.5.1.65
   H2S + O-Acetyl-L-serine -> Acetate + L-Cysteine  (cytosol)
   Genes: gvh:HMPREF9231_0553 or pfla:Pflav_073950

8. 5'-methylthioadenosine nucleosidase, EC 3.2.2.16, 3.2.2.9
   H2O + 5-Methylthioadenosine <-> 5-Methylthio-D-ribose + Adenine  (cytosol)
   Genes: gvh:HMPREF9231_1176

9. S-Adenosyl-L-homocysteine homocysteinylribohydrolase, EC 3.2.2.9
   H2O + S-Adenosyl-homocysteine <-> S-Ribosylhomocysteine + Adenine  (cytosol)
   Genes: gvh:HMPREF9231_1176

10. S-(5-deoxy-D-ribos-5-yl)-L-homocysteine homocysteine-lyase[(4S)-4,5-dihydroxypentan-2,3-dione-forming], EC 4.4.1.21
   S-Ribosylhomocysteine -> N-(3-Oxododecanoyl)homoserine lactone + Homocysteine  (cytosol)
   Genes: gvg:HMPREF0421_20913

11. 5-Methyltetrahydropteroyltriglutamate---Homocysteine S-Methyltransferase, EC 2.1.1.14
   5-Methyltetrahydropteroyltri-L-glutamate + Homocysteine -> Tetrahydropteroyltri-L-glutamate + L-Methionine  (cytosol)
   Genes: gvh:HMPREF9231_0819

12. Methionine Adenosyltransferase, EC 2.5.1.6
   L-Methionine + H2O + ATP -> S-Adenosyl-L-methionine + Phosphate + PPi + H+  (cytosol)
   Genes: gvh:HMPREF9231_0802

13. DNA (cytosine-5-)-methyltransferase, EC 2.1.1.37
   DNA cytosine + S-Adenosyl-L-methionine <-> DNA 5-methylcytosine + S-Adenosyl-homocysteine + H+  (cytosol)
   Genes: ank:AnaeK_3948

14. ADENOSYLHOMOCYSTEINASE-RXN, EC 3.3.1.1
   H2O + S-Adenosyl-homocysteine <-> Homocysteine + Adenosine  (cytosol)
   Genes: gvh:HMPREF9231_1173

15. 5-Methyltetrahydrofolate:L-homocysteine S-methyltransferase, EC 2.1.1.13
   Homocysteine + 5-Methyltetrahydrofolate <-> L-Methionine + Tetrahydrofolate  (cytosol)
   Genes: daa:AKL17_2636

Genes: gvh:HMPREF9231_0802, gvg:HMPREF0421_20913, gvh:HMPREF9231_0845, gvg:HMPREF0421_20527, gvh:HMPREF9231_0819, gvg:HMPREF0421_20456, mpl:Mpal_1220, gvh:HMPREF9231_0552, gvh:HMPREF9231_1176, gvh:HMPREF9231_1230, daa:AKL17_2636, gvh:HMPREF9231_0553, pfla:Pflav_073950, gvh:HMPREF9231_1173, ank:AnaeK_3948